One subsystem of Lreu_draft_3 (Lactobacillus_reuteri_MM41A_GEM), a genome-scale metabolic model of Limosilactobacillus reuteri: 3 reactions and 6 genes.
The model file names no subsystems; reactions are grouped by the subsystem or pathway that their identifiers have in BiGG, VMH, KEGG or MetaCyc, so a group may be only a fragment of its pathway.

1. Aldose reductase (methylglyoxal), EC 1.1.1.-
   H+ + Methylglyoxal + NADPH -> Acetol cytosol + NADP+  (cytosol)
   Genes: (MBLCLPDI_01445 or MBLCLPDI_02063 or b0207_missing or b3001_missing) or (MBLCLPDI_02000)
   Rhea 27986, 27987; KEGG R02528; MetaNetX MNXR95788

2. Aldose reductase (methylglyoxal) (nadh)
   H+ + Methylglyoxal + NADH -> Acetol cytosol + NAD+  (cytosol)
   Genes: MBLCLPDI_01390

3. D-Lactaldehyde:NAD+ 1-oxidoreductase, EC 1.1.1.78, 1.1.1.79
   H+ + Methylglyoxal + NADH -> D-Lactaldehyde + NAD+  (cytosol)
   Genes: MBLCLPDI_02000
   Rhea 24528, 24529; KEGG R02527; MetaNetX MNXR101008

Subsystem: Methylglyoxal Metabolism